Mada106 (Talon-Jost/SynCom): 1,5-anhydrofructose degradation
Organism: an organism or community that the file does not name
4 reactions.

reaction | equation | compartment | EC | gene rule | PMID
rxn00558_c0: D-glucose-6-phosphate aldose-ketose-isomerase | D-glucose-6-phosphate <-> D-fructose-6-phosphate | cytosol | 5.3.1.9 | - | -
rxn02380_c0: beta-D-Glucose 6-phosphate ketol-isomerase | beta-D-Glucose 6-phosphate <-> D-fructose-6-phosphate | cytosol | 5.3.1.9 | - | -
rxn01977_c0: alpha-D-Glucose 6-phosphate ketol-isomerase | D-glucose-6-phosphate <-> beta-D-Glucose 6-phosphate | cytosol | 5.3.1.9 | - | -
rxn15364_c0: alpha-D-Glucose 6-phosphate ketol-isomerase | 6-O-phosphonato-alpha-D-glucopyranose <-> 6-O-phosphonato-beta-D-fructofuranose | cytosol | 5.3.1.9 | - | -